A KEGG organism pathway
Organism: Tepidanaerobacter acetatoxydans Re1 (Prokaryotes > Bacteria > Clostridia > Tepidanaerobacter)
The steps and any description are KEGG's general ones. This genome's genes are matched to them by orthology.
Only part of this genome's gene assignments is listed here. (part 3 of 4)

Reaction sequence 45 (genes listed for only part of it)
2. UDP-N-acetyl-2-amino-2-deoxy-D-glucuronate <=> UDP-N-acetyl-D-galactosaminuronic acid. Reaction R08706.
3. From the substrate of step 1: UDP-N-acetyl-alpha-D-glucosamine <=> UDP-N-acetyl-D-galactosamine. Reaction R00418.
4. UDP-N-acetyl-D-galactosamine <=> UDP-N-acetyl-D-galactosaminuronic acid. UDP-N-acetyl-D-galactosamine + 2 NAD+ + H2O <=> UDP-N-acetyl-D-galactosaminuronic acid + 2 NADH + 2 H+ (R06894, EC 1.1.1.-). Catalysed by UDP-N-acetyl-D-glucosamine/UDP-N-acetyl-D-galactosamine dehydrogenase: TepRe1_1768.

Further reactions
- Crotonoyl-CoA <=> (S)-3-Hydroxybutanoyl-CoA. (S)-3-Hydroxybutanoyl-CoA <=> Crotonoyl-CoA + H2O (R03026, EC 4.2.1.150). Catalysed by short-chain-enoyl-CoA hydratase: TepRe1_1825.
- Malonyl-CoA + Acyl-carrier protein <=> Malonyl-[acyl-carrier protein]. Malonyl-CoA + Acyl-carrier protein <=> CoA + Malonyl-[acyl-carrier protein] (R01626, EC 2.3.1.39). Catalysed by [acyl-carrier-protein] S-malonyltransferase: TepRe1_1189.
- Pyruvate <=> Phosphoenolpyruvate. ATP + Pyruvate + Orthophosphate <=> AMP + Phosphoenolpyruvate + Diphosphate (R00206, EC 2.7.9.1). Catalysed by pyruvate, orthophosphate dikinase: TepRe1_1118.
- (R)-3-Hydroxybutanoyl-CoA <=> Crotonoyl-CoA. (R)-3-Hydroxybutanoyl-CoA <=> Crotonoyl-CoA + H2O (R03027, EC 4.2.1.55). Catalysed by 3-hydroxybutyryl-CoA dehydratase: TepRe1_1827.
- (2S)-Ethylmalonyl-CoA <=> (2R)-Ethylmalonyl-CoA (R09979, EC 5.1.99.1). Catalysed by methylmalonyl-CoA/ethylmalonyl-CoA epimerase: TepRe1_1308.
- L-Glutamate <=> L-threo-3-Methylaspartate. L-threo-3-Methylaspartate <=> L-Glutamate (R00262, EC 5.4.99.1). Catalysed by methylaspartate mutase sigma subunit: TepRe1_0112; methylaspartate mutase epsilon subunit: TepRe1_0114.
- L-threo-3-Methylaspartate <=> Mesaconate. L-threo-3-Methylaspartate <=> Mesaconate + Ammonia (R03696, EC 4.3.1.2). Catalysed by methylaspartate ammonia-lyase: TepRe1_0115.
- D-Erythrose 4-phosphate + Glycerone phosphate <=> Sedoheptulose 1,7-bisphosphate. Sedoheptulose 1,7-bisphosphate <=> Glycerone phosphate + D-Erythrose 4-phosphate (R01829, EC 4.1.2.13). Catalysed by fructose-bisphosphate aldolase, class II: TepRe1_0269, TepRe1_1682, TepRe1_2144, TepRe1_2542.
- S-Methyl-5-thio-D-ribose 1-phosphate <=> S-Methyl-5-thio-D-ribulose 1-phosphate (R04420, EC 5.3.1.23). Catalysed by methylthioribose-1-phosphate isomerase: TepRe1_0392.
- 5-Phosphoribosylamine <=> 5'-Phosphoribosylglycinamide. ATP + 5-Phosphoribosylamine + Glycine <=> ADP + Orthophosphate + 5'-Phosphoribosylglycinamide (R04144, EC 6.3.4.13). Catalysed by phosphoribosylamine---glycine ligase: TepRe1_1080.
- 5'-Phosphoribosylglycinamide <=> 5'-Phosphoribosyl-N-formylglycinamide. 10-Formyltetrahydrofolate + 5'-Phosphoribosylglycinamide <=> Tetrahydrofolate + 5'-Phosphoribosyl-N-formylglycinamide (R04325, EC 2.1.2.2). Catalysed by phosphoribosylglycinamide formyltransferase 1: TepRe1_1078.
- 5'-Phosphoribosyl-N-formylglycinamide <=> 2-(Formamido)-N1-(5'-phosphoribosyl)acetamidine. ATP + 5'-Phosphoribosyl-N-formylglycinamide + L-Glutamine + H2O <=> ADP + Orthophosphate + 2-(Formamido)-N1-(5'-phosphoribosyl)acetamidine + L-Glutamate (R04463, EC 6.3.5.3). Catalysed by phosphoribosylformylglycinamidine synthase subunit PurL: TepRe1_1075.
- 2-(Formamido)-N1-(5'-phosphoribosyl)acetamidine <=> Aminoimidazole ribotide. ATP + 2-(Formamido)-N1-(5'-phosphoribosyl)acetamidine <=> ADP + Orthophosphate + Aminoimidazole ribotide (R04208, EC 6.3.3.1). Catalysed by phosphoribosylformylglycinamidine cyclo-ligase: TepRe1_1077.
- 1-(5'-Phosphoribosyl)-5-amino-4-imidazolecarboxamide <=> 1-(5'-Phosphoribosyl)-5-formamido-4-imidazolecarboxamide. 10-Formyltetrahydrofolate + 1-(5'-Phosphoribosyl)-5-amino-4-imidazolecarboxamide <=> Tetrahydrofolate + 1-(5'-Phosphoribosyl)-5-formamido-4-imidazolecarboxamide (R04560, EC 2.1.2.3). Catalysed by phosphoribosylaminoimidazolecarboxamide formyltransferase / IMP cyclohydrolase: TepRe1_1079.
- 1-(5'-Phosphoribosyl)-5-formamido-4-imidazolecarboxamide <=> IMP. IMP + H2O <=> 1-(5'-Phosphoribosyl)-5-formamido-4-imidazolecarboxamide (R01127, EC 3.5.4.10). Catalysed by phosphoribosylaminoimidazolecarboxamide formyltransferase / IMP cyclohydrolase: TepRe1_1079.
- Glycine <=> L-Serine. 5,10-Methylenetetrahydrofolate + Glycine + H2O <=> Tetrahydrofolate + L-Serine (R00945, EC 2.1.2.1). Catalysed by glycine hydroxymethyltransferase: TepRe1_2111.
- D-Glycerate <=> 2-Phospho-D-glycerate. D-Glycerate + ATP <=> 2-Phospho-D-glycerate + ADP (R08572, EC 2.7.1.165). Catalysed by glycerate 2-kinase: TepRe1_2141.
- 2-Phosphoglycolate <=> Glycolate. 2-Phosphoglycolate + H2O <=> Glycolate + Orthophosphate (R01334, EC 3.1.3.18). Catalysed by phosphoglycolate phosphatase: TepRe1_1648.
- Uridine <=> alpha-D-Ribose 1-phosphate. Uridine + Orthophosphate <=> Uracil + alpha-D-Ribose 1-phosphate (R01876, EC 2.4.2.2). Catalysed by pyrimidine-nucleoside phosphorylase: TepRe1_1992.
- D-Ribulose 1-phosphate <=> Glycerone phosphate. D-Ribulose 1-phosphate <=> Glycerone phosphate + Glycolaldehyde (R12696, EC 4.1.2.17). Catalysed by L-fuculose-phosphate aldolase: TepRe1_0434.
- Adenylyl-[sulfur-carrier protein] <=> Thiocarboxy-[sulfur-carrier protein]. [Enzyme]-S-sulfanylcysteine + Adenylyl-[sulfur-carrier protein] + Reduced acceptor <=> AMP + Thiocarboxy-[sulfur-carrier protein] + [Enzyme]-cysteine + Acceptor (R07461, EC 2.8.1.4). Catalysed by tRNA uracil 4-sulfurtransferase: TepRe1_1598.
- L-Tyrosine <=> Iminoglycine. L-Tyrosine + S-Adenosyl-L-methionine + Reduced acceptor <=> Iminoglycine + 4-Cresol + 5'-Deoxyadenosine + L-Methionine + Acceptor (R10246, EC 4.1.99.19). Catalysed by 2-iminoacetate synthase: TepRe1_1944.
- Xylitol <=> D-Xylulose. Xylitol + NAD+ <=> D-Xylulose + NADH + H+ (R01896, EC 1.1.1.14). Catalysed by L-iditol 2-dehydrogenase: TepRe1_0619, TepRe1_0620, TepRe1_1743, TepRe1_2541.
- D-Xylulose <=> D-Xylulose 5-phosphate. ATP + D-Xylulose <=> ADP + D-Xylulose 5-phosphate (R01639, EC 2.7.1.17). Catalysed by xylulokinase: TepRe1_2052.
- N-Succinyl-LL-2,6-diaminoheptanedioate <=> LL-2,6-Diaminoheptanedioate. N-Succinyl-LL-2,6-diaminoheptanedioate + H2O <=> Succinate + LL-2,6-Diaminoheptanedioate (R02734, EC 3.5.1.18). Catalysed by succinyl-diaminopimelate desuccinylase: TepRe1_0445.
- Phenylacetic acid <=> Phenylacetyl-CoA. ATP + Phenylacetic acid + CoA <=> AMP + Diphosphate + Phenylacetyl-CoA (R02539, EC 6.2.1.30). Catalysed by phenylacetate-CoA ligase: TepRe1_0582, TepRe1_0727.
- (3S)-3-Hydroxyadipyl-CoA <=> 3-Oxoadipyl-CoA. (3S)-3-Hydroxyadipyl-CoA + NAD+ <=> 3-Oxoadipyl-CoA + NADH + H+ (R06941, EC 1.1.1.157). Catalysed by 3-hydroxybutyryl-CoA dehydrogenase: TepRe1_1952.
- Nicotinate D-ribonucleotide <=> Deamino-NAD+. ATP + Nicotinate D-ribonucleotide <=> Diphosphate + Deamino-NAD+ (R03005, EC 2.7.7.18). Catalysed by nicotinate-nucleotide adenylyltransferase: TepRe1_1512.
- Deamino-NAD+ <=> NAD+. ATP + Deamino-NAD+ + Ammonia <=> AMP + Diphosphate + NAD+ (R00189, EC 6.3.1.5). Catalysed by NAD+ synthase: TepRe1_1169.
- (Z)-But-2-ene-1,2,3-tricarboxylate <=> (2S,3R)-3-Hydroxybutane-1,2,3-tricarboxylate. (2S,3R)-3-Hydroxybutane-1,2,3-tricarboxylate <=> (Z)-But-2-ene-1,2,3-tricarboxylate + H2O (R04425, EC 4.2.1.99). Catalysed by aconitate hydratase A / 2-methylisocitrate dehydratase: TepRe1_0155.
- ADP <=> dADP. dADP + Thioredoxin disulfide + H2O <=> Thioredoxin + ADP (R02017, EC 1.17.4.1). Catalysed by ribonucleoside-diphosphate reductase alpha chain: TepRe1_2195.
- GDP <=> dGDP. dGDP + Thioredoxin disulfide + H2O <=> GDP + Thioredoxin (R02019, EC 1.17.4.1). Catalysed by ribonucleoside-diphosphate reductase alpha chain: TepRe1_2195.
- CDP <=> dCDP. dCDP + Thioredoxin disulfide + H2O <=> Thioredoxin + CDP (R02024, EC 1.17.4.1). Catalysed by ribonucleoside-diphosphate reductase alpha chain: TepRe1_2195.
- L-Leucine <=> 4-Methyl-2-oxopentanoate. L-Leucine + 2-Oxoglutarate <=> 4-Methyl-2-oxopentanoate + L-Glutamate (R01090, EC 2.6.1.42). Catalysed by branched-chain amino acid aminotransferase: TepRe1_1935.
- Oxaloacetate <=> L-Aspartate. L-Aspartate + 2-Oxoglutarate <=> Oxaloacetate + L-Glutamate (R00355, EC 2.6.1.1). Catalysed by aspartate aminotransferase: TepRe1_1330.
- CO2 <=> Formylmethanofuran. Formylmethanofuran + 2 Oxidized ferredoxin + H2O <=> Methanofuran + 2 Reduced ferredoxin + CO2 + 2 H+ (R03015, EC 1.2.7.12). Catalysed by formylmethanofuran dehydrogenase subunit E: TepRe1_0330.
- Anthraniloyl-CoA <=> 2-Methylquinolin-4-ol. Anthraniloyl-CoA + 2 Malonyl-CoA <=> 2-Methylquinolin-4-ol + 3 CO2 + 3 CoA (R12049, EC 2.3.1.-). Catalysed by acyl carrier protein: TepRe1_1775.
- Indoleglycerol phosphate <=> Indole. Indoleglycerol phosphate <=> Indole + D-Glyceraldehyde 3-phosphate (R02340, EC 4.2.1.20). Catalysed by tryptophan synthase alpha chain: TepRe1_1621; tryptophan synthase beta chain: TepRe1_1622; tryptophan synthase beta chain: TepRe1_0148.
- Acetyl-CoA <=> 5-Methyl-5,6,7,8-tetrahydromethanopterin. Acetyl-CoA + 5,6,7,8-Tetrahydromethanopterin <=> CoA + 5-Methyl-5,6,7,8-tetrahydromethanopterin + CO (R09096). Catalysed by acetyl-CoA decarbonylase/synthase, CODH/ACS complex subunit delta: TepRe1_0558; acetyl-CoA decarbonylase/synthase, CODH/ACS complex subunit gamma: TepRe1_0559.
- CO2 <=> CO. CO + H2O + 2 Oxidized ferredoxin <=> CO2 + 2 Reduced ferredoxin + 2 H+ (R07157, EC 1.2.7.4). Catalysed by anaerobic carbon-monoxide dehydrogenase iron sulfur subunit: TepRe1_0547; anaerobic carbon-monoxide dehydrogenase catalytic subunit: TepRe1_0548.
- 5-Methyltetrahydrofolate <=> Tetrahydrofolate. 5-Methyltetrahydrofolate + Co(I) corrinoid protein + H+ <=> Methyl-Co(III) corrinoid protein + Tetrahydrofolate (R02289, EC 2.1.1.258). Catalysed by 5-methyltetrahydrofolate corrinoid/iron sulfur protein methyltransferase: TepRe1_0560.
- Tetrahydrofolate + Acetyl-CoA <=> CO + 5-Methyltetrahydrofolate. Tetrahydrofolate + Acetyl-CoA <=> 5-Methyltetrahydrofolate + CoA + CO (R10243, EC 2.1.1.258). Catalysed by acetyl-CoA decarbonylase/synthase, CODH/ACS complex subunit delta: TepRe1_0558; acetyl-CoA decarbonylase/synthase, CODH/ACS complex subunit gamma: TepRe1_0559; 5-methyltetrahydrofolate corrinoid/iron sulfur protein methyltransferase: TepRe1_0560.
- 2-Oxo-3-hydroxy-4-phosphobutanoate <=> O-Phospho-4-hydroxy-L-threonine. O-Phospho-4-hydroxy-L-threonine + 2-Oxoglutarate <=> 2-Oxo-3-hydroxy-4-phosphobutanoate + L-Glutamate (R05085, EC 2.6.1.52). Catalysed by phosphoserine aminotransferase: TepRe1_0152.
- IMP <=> Inosine. IMP + H2O <=> Inosine + Orthophosphate (R01126, EC 3.1.3.5). Catalysed by 5'/3'-nucleotidase: TepRe1_1333.
- AMP <=> Adenosine. AMP + H2O <=> Adenosine + Orthophosphate (R00183, EC 3.1.3.5). Catalysed by 5'/3'-nucleotidase: TepRe1_1333.
- Inosine <=> Hypoxanthine. Inosine + Orthophosphate <=> Hypoxanthine + alpha-D-Ribose 1-phosphate (R01863, EC 2.4.2.1). Catalysed by purine-nucleoside phosphorylase: TepRe1_1990.
- Thiamin monophosphate <=> Thiamine. Thiamin monophosphate + H2O <=> Thiamine + Orthophosphate (R02135, EC 3.1.3.1, 3.1.3.100). Catalysed by alkaline phosphatase: TepRe1_0159; ribosome biogenesis GTPase / thiamine phosphate phosphatase: TepRe1_0874.
- Thiamine <=> Thiamin diphosphate. ATP + Thiamine <=> AMP + Thiamin diphosphate (R00619, EC 2.7.6.2). Catalysed by thiamine pyrophosphokinase: TepRe1_1008.
- 2-trans,6-trans-Farnesal <=> Farnesoic acid. 2-trans,6-trans-Farnesal + NAD+ + H2O <=> Farnesoic acid + NADH + H+ (R08146, EC 1.2.1.3). Catalysed by aldehyde dehydrogenase (NAD+): TepRe1_0132.
- Dethiobiotin <=> Biotin. Dethiobiotin + Sulfur donor + 2 S-Adenosyl-L-methionine + 2 e- + 2 H+ <=> Biotin + 2 L-Methionine + 2 5'-Deoxyadenosine (R01078, EC 2.8.1.6). Catalysed by biotin synthase: TepRe1_0225.
- L-Threonine <=> 2-Oxobutanoate. L-Threonine <=> 2-Oxobutanoate + Ammonia (R00996, EC 4.3.1.19). Catalysed by threonine dehydratase: TepRe1_0162.
- (2R)-3-Sulfolactate <=> 3-Sulfopyruvate. (2R)-3-Sulfolactate + NAD+ <=> 3-Sulfopyruvate + NADH + H+ (R07136, EC 1.1.1.337). Catalysed by L-2-hydroxycarboxylate dehydrogenase (NAD+): TepRe1_1808.
- D-Fructuronate <=> D-Mannonate. D-Mannonate + NAD+ <=> D-Fructuronate + NADH + H+ (R02454, EC 1.1.1.57). Catalysed by fructuronate reductase: TepRe1_1755.
- Sedoheptulose 7-phosphate <=> D-glycero-beta-D-manno-Heptose 7-phosphate (R05645, EC 5.3.1.28). Catalysed by D-sedoheptulose 7-phosphate isomerase: TepRe1_0718.
- O-Phospho-L-homoserine <=> L-Threonine. O-Phospho-L-homoserine + H2O <=> L-Threonine + Orthophosphate (R01466, EC 4.2.3.1). Catalysed by threonine synthase: TepRe1_1487.
- Dimethylamine <=> 2-(Methylthio)ethanesulfonate. Dimethylamine + Coenzyme M <=> 2-(Methylthio)ethanesulfonate + Methylamine (R09999, EC 2.1.1.247, 2.1.1.249). Catalysed by dimethylamine corrinoid protein: TepRe1_0294.
- L-Serine <=> Pyruvate. L-Serine <=> Pyruvate + Ammonia (R00220, EC 4.3.1.17, 4.3.1.19). Catalysed by L-serine dehydratase: TepRe1_0399; threonine dehydratase: TepRe1_0162.
- 3-Aminopropanal <=> beta-Alanine. 3-Aminopropanal + NAD+ + H2O <=> beta-Alanine + NADH + H+ (R00904, EC 1.2.1.3). Catalysed by aldehyde dehydrogenase (NAD+): TepRe1_0132.
- UDP-N-acetyl-2-amino-2-deoxy-D-glucuronate <=> UDP-2-acetamido-2-deoxy-alpha-D-ribo-hex-3-uluronate. UDP-N-acetyl-2-amino-2-deoxy-D-glucuronate + NAD+ <=> UDP-2-acetamido-2-deoxy-alpha-D-ribo-hex-3-uluronate + NADH + H+ (R10140, EC 1.1.1.335). Catalysed by UDP-N-acetyl-2-amino-2-deoxyglucuronate dehydrogenase: TepRe1_1590.
- Decaprenol phosphate + UDP-N-acetyl-D-glucosamine <=> GlcNAc-pyrophosphoryldecaprenol. UDP-N-acetyl-D-glucosamine + Decaprenol phosphate <=> UMP + GlcNAc-pyrophosphoryldecaprenol (R12075, EC 2.7.8.35). Catalysed by UDP-GlcNAc:undecaprenyl-phosphate/decaprenyl-phosphate GlcNAc-1-phosphate transferase: TepRe1_2090.
- AMP <=> ADP. ATP + AMP <=> 2 ADP (R00127, EC 2.7.4.3). Catalysed by adenylate kinase: TepRe1_0209.
- N4-Acetylaminobutanal <=> 4-Acetamidobutanoate. N4-Acetylaminobutanal + NAD+ + H2O <=> 4-Acetamidobutanoate + NADH + H+ (R05050, EC 1.2.1.3). Catalysed by aldehyde dehydrogenase (NAD+): TepRe1_0132.
- D-Ribulose 5-phosphate <=> D-Arabinose 5-phosphate. D-Arabinose 5-phosphate <=> D-Ribulose 5-phosphate (R01530, EC 5.3.1.13). Catalysed by arabinose-5-phosphate isomerase: TepRe1_1802.
- 2,5-Dioxopentanoate <=> 2-Oxoglutarate. 2,5-Dioxopentanoate + NADP+ + H2O <=> 2-Oxoglutarate + NADPH + H+ (R00264, EC 1.2.1.3). Catalysed by aldehyde dehydrogenase (NAD+): TepRe1_0132.
- Sedoheptulose 7-phosphate <=> D-glycero-alpha-D-manno-Heptose 7-phosphate (R09769, EC 5.3.1.28). Catalysed by D-sedoheptulose 7-phosphate isomerase: TepRe1_0718.
- alpha-D-Glucose 6-phosphate <=> D-Glucose 1-phosphate. D-Glucose 1-phosphate <=> alpha-D-Glucose 6-phosphate (R00959, EC 5.4.2.2). Catalysed by phosphomannomutase / phosphoglucomutase: TepRe1_0656.
- L-Arogenate <=> L-Phenylalanine. L-Arogenate <=> L-Phenylalanine + H2O + CO2 (R00691, EC 4.2.1.51). Catalysed by prephenate dehydratase: TepRe1_2469.
- L-Glutamate 5-semialdehyde <=> L-Glutamate. L-Glutamate 5-semialdehyde + NADP+ + H2O <=> L-Glutamate + NADPH + H+ (R13148, EC 1.2.1.88). Catalysed by 1-pyrroline-5-carboxylate dehydrogenase: TepRe1_0046.
- CO <=> Acetyl-CoA. Acetyl-CoA + Tetrahydrosarcinapterin <=> CoA + 5-Methyl-H4SPT + CO (R10219). Catalysed by acetyl-CoA decarbonylase/synthase, CODH/ACS complex subunit delta: TepRe1_0558; acetyl-CoA decarbonylase/synthase, CODH/ACS complex subunit gamma: TepRe1_0559.
- D-Glucose 1-phosphate <=> D-Glucose 6-phosphate (R08639, EC 5.4.2.2). Catalysed by phosphomannomutase / phosphoglucomutase: TepRe1_0656.
- UDP-glucuronate <=> UDP-D-galacturonate (R01385, EC 5.1.3.6). Catalysed by UDP-glucuronate 4-epimerase: TepRe1_1767.
- UDP-N-acetyl-alpha-D-glucosamine <=> UDP-N-acetyl-D-mannosamine (R00420, EC 5.1.3.14). Catalysed by UDP-N-acetylglucosamine 2-epimerase (non-hydrolysing): TepRe1_2089.
- Ubiquinone + NADH + H+ => Ubiquinol + NAD+. Ubiquinone + NADH + H+ + 4 H+ <=> Ubiquinol + NAD+ + 4 H+ (R11945, EC 7.1.1.2). Catalysed by NADH-quinone oxidoreductase subunit F: TepRe1_2505; NADH-quinone oxidoreductase subunit G: TepRe1_2504.
- D-Ribose 5-phosphate <=> 5-Phospho-alpha-D-ribose 1-diphosphate. ATP + D-Ribose 5-phosphate <=> AMP + 5-Phospho-alpha-D-ribose 1-diphosphate (R01049, EC 2.7.6.1). Catalysed by ribose-phosphate pyrophosphokinase: TepRe1_0091.
- ADP + Orthophosphate <=> ATP + H2O. ATP + H2O <=> ADP + Orthophosphate (R00086, EC 3.6.1.15). Catalysed by nucleoside-triphosphatase: TepRe1_0422.
- D-Ribose 5-phosphate + D-Glyceraldehyde 3-phosphate + L-Glutamine <=> Pyridoxal phosphate. D-Ribose 5-phosphate + D-Glyceraldehyde 3-phosphate + L-Glutamine <=> Pyridoxal phosphate + L-Glutamate + 3 H2O + Orthophosphate (R10089, EC 4.3.3.6). Catalysed by pyridoxal 5'-phosphate synthase pdxS subunit: TepRe1_2530.
- 2-Oxoadipate <=> Glutaryl-CoA. 2-Oxoadipate + CoA + NAD+ <=> Glutaryl-CoA + CO2 + NADH + H+ (R01933, EC 1.2.1.-). Catalysed by dihydrolipoyl dehydrogenase: TepRe1_0308, TepRe1_0556, TepRe1_0645.
- Malonyl-[acyl-carrier protein] + Hexadecanoyl-[acp] <=> 3-Oxostearoyl-[acp]. Hexadecanoyl-[acp] + Malonyl-[acyl-carrier protein] <=> 3-Oxostearoyl-[acp] + Acyl-carrier protein + CO2 (R07762, EC 2.3.1.179). Catalysed by 3-oxoacyl-[acyl-carrier-protein] synthase II: TepRe1_1192.
- 3-Oxostearoyl-[acp] <=> (3R)-3-Hydroxyoctadecanoyl-[acyl-carrier protein]. 3-Oxostearoyl-[acp] + NADPH + H+ <=> (3R)-3-Hydroxyoctadecanoyl-[acyl-carrier protein] + NADP+ (R07763, EC 1.1.1.100). Catalysed by 3-oxoacyl-[acyl-carrier protein] reductase: TepRe1_1190.
- (3R)-3-Hydroxyoctadecanoyl-[acyl-carrier protein] <=> (2E)-Octadecenoyl-[acp]. (3R)-3-Hydroxyoctadecanoyl-[acyl-carrier protein] <=> (2E)-Octadecenoyl-[acp] + H2O (R07764, EC 2.3.1.-, 4.2.1.-). Catalysed by 3-hydroxyacyl-[acyl-carrier-protein] dehydratase: TepRe1_2065.
- Octanoic acid <=> [Lipoyl-carrier protein E2]-N6-octanoyl-L-lysine. ATP + Octanoic acid + Lipoyl-carrier protein E2 <=> [Lipoyl-carrier protein E2]-N6-octanoyl-L-lysine + AMP + Diphosphate (R12429, EC 6.3.1.20). Catalysed by lipoate---protein ligase: TepRe1_0738.
- CoA <=> Acyl-carrier protein. CoA + Apo-[acyl-carrier protein] <=> Adenosine 3',5'-bisphosphate + Acyl-carrier protein (R01625, EC 2.7.8.7). Catalysed by holo-[acyl-carrier protein] synthase: TepRe1_0481, TepRe1_1771.
- Pantetheine 4'-phosphate <=> Dephospho-CoA. Dephospho-CoA + H2O <=> Pantetheine 4'-phosphate + AMP (R03036, EC 3.6.1.9). Catalysed by nucleoside triphosphate diphosphatase: TepRe1_0172.
- Acetoacetyl-CoA <=> (S)-3-Hydroxybutanoyl-CoA. (S)-3-Hydroxybutanoyl-CoA + NADP+ <=> Acetoacetyl-CoA + NADPH + H+ (R01976, EC 1.1.1.157). Catalysed by 3-hydroxybutyryl-CoA dehydrogenase: TepRe1_1952.
- Propanoyl-CoA <=> Propanoyl phosphate. Propanoyl-CoA + Orthophosphate <=> Propanoyl phosphate + CoA (R00921, EC 2.3.1.8). Catalysed by phosphate acetyltransferase: TepRe1_1448.
- L-Glutamate <=> L-Glutamine. L-Glutamine + H2O <=> L-Glutamate + Ammonia (R00256, EC 3.5.1.2, 6.3.5.5). Catalysed by glutaminase: TepRe1_2495; carbamoyl-phosphate synthase large subunit: TepRe1_2466.
- L-Glutamate <=> D-Glutamate (R00260, EC 5.1.1.3). Catalysed by glutamate racemase: TepRe1_2479.
- L-Glutamate <=> (S)-1-Pyrroline-5-carboxylate. (S)-1-Pyrroline-5-carboxylate + NAD+ + 2 H2O <=> L-Glutamate + NADH + H+ (R00707, EC 1.2.1.88). Catalysed by 1-pyrroline-5-carboxylate dehydrogenase: TepRe1_0046.
- (4R)-4-Hydroxy-2-oxoglutarate <=> L-erythro-4-Hydroxyglutamate. L-erythro-4-Hydroxyglutamate + 2-Oxoglutarate <=> (4R)-4-Hydroxy-2-oxoglutarate + L-Glutamate (R05052, EC 2.6.1.1). Catalysed by aspartate aminotransferase: TepRe1_1330.
- L-erythro-4-Hydroxyglutamate <=> L-1-Pyrroline-3-hydroxy-5-carboxylate. L-1-Pyrroline-3-hydroxy-5-carboxylate + NAD+ + 2 H2O <=> L-erythro-4-Hydroxyglutamate + NADH + H+ (R04444, EC 1.2.1.88). Catalysed by 1-pyrroline-5-carboxylate dehydrogenase: TepRe1_0046.
- L-erythro-4-Hydroxyglutamate <=> L-1-Pyrroline-3-hydroxy-5-carboxylate. L-1-Pyrroline-3-hydroxy-5-carboxylate + NADP+ + 2 H2O <=> L-erythro-4-Hydroxyglutamate + NADPH + H+ (R04445, EC 1.2.1.88). Catalysed by 1-pyrroline-5-carboxylate dehydrogenase: TepRe1_0046.
- L-erythro-4-Hydroxyglutamate <=> L-4-Hydroxyglutamate semialdehyde. L-erythro-4-Hydroxyglutamate + NADH + H+ <=> L-4-Hydroxyglutamate semialdehyde + NAD+ + H2O (R05051, EC 1.2.1.88). Catalysed by 1-pyrroline-5-carboxylate dehydrogenase: TepRe1_0046.
- (4R)-4-Hydroxy-2-oxoglutarate <=> L-erythro-4-Hydroxyglutamate. D-Aspartate + (4R)-4-Hydroxy-2-oxoglutarate <=> Oxaloacetate + L-erythro-4-Hydroxyglutamate (R05053, EC 2.6.1.21). Catalysed by D-alanine transaminase: TepRe1_0693.
- Acetaldehyde <=> Acetate. Acetaldehyde + NAD+ + H2O <=> Acetate + NADH + H+ (R00710, EC 1.2.1.3). Catalysed by aldehyde dehydrogenase (NAD+): TepRe1_0132.
- (S)-Lactate <=> Lactoyl-CoA. Lactoyl-CoA + Propanoate <=> (S)-Lactate + Propanoyl-CoA (R01449, EC 2.8.3.1). Catalysed by propionate CoA-transferase: TepRe1_1826.
- Acetyl phosphate <=> Acetate. Acetyl phosphate + H2O <=> Acetate + Orthophosphate (R00317, EC 3.6.1.7). Catalysed by acylphosphatase: TepRe1_1162.
- Pyruvate <=> L-Cysteine. L-Cysteine + H2O <=> Hydrogen sulfide + Pyruvate + Ammonia (R00782, EC 4.4.1.13). Catalysed by cysteine-S-conjugate beta-lyase: TepRe1_1693, TepRe1_2023.
- L-Cystine <=> Thiocysteine. L-Cystine + H2O <=> Pyruvate + Ammonia + Thiocysteine (R02408, EC 4.4.1.13). Catalysed by cysteine-S-conjugate beta-lyase: TepRe1_1693, TepRe1_2023.
- L-Cysteate <=> 3-Sulfopyruvate. L-Cysteate + 2-Oxoglutarate <=> 3-Sulfopyruvate + L-Glutamate (R02433, EC 2.6.1.1). Catalysed by aspartate aminotransferase: TepRe1_1330.
- Pyruvate <=> D-Alanine. D-Alanine + 2-Oxoglutarate <=> Pyruvate + D-Glutamate (R01148, EC 2.6.1.21). Catalysed by D-alanine transaminase: TepRe1_0693.
- Pyruvate <=> D-Alanine. D-Amino acid + Pyruvate <=> 2-Oxo acid + D-Alanine (R01344, EC 2.6.1.21). Catalysed by D-alanine transaminase: TepRe1_0693.
- 3-Sulfinylpyruvate <=> 3-Sulfino-L-alanine. 3-Sulfino-L-alanine + 2-Oxoglutarate <=> 3-Sulfinylpyruvate + L-Glutamate (R02619, EC 2.6.1.1). Catalysed by aspartate aminotransferase: TepRe1_1330.
- L-Cysteine + [Enzyme]-cysteine <=> [Enzyme]-S-sulfanylcysteine. [Enzyme]-cysteine + L-Cysteine <=> [Enzyme]-S-sulfanylcysteine + L-Alanine (R07460, EC 2.8.1.7). Catalysed by cysteine desulfurase: TepRe1_1599.
- Mercaptopyruvate <=> L-Cysteine. L-Cysteine + 2-Oxoglutarate <=> Mercaptopyruvate + Glutamate (R00896, EC 2.6.1.1). Catalysed by aspartate aminotransferase: TepRe1_1330.
- Phosphoenolpyruvate <=> Pyruvate. Nucleoside triphosphate + Pyruvate <=> NDP + Phosphoenolpyruvate (R02320, EC 2.7.1.40). Catalysed by pyruvate kinase: TepRe1_0711.
- L-Threonine <=> L-Threonine O-3-phosphate. L-Threonine + ATP <=> L-Threonine O-3-phosphate + ADP (R06531, EC 2.7.1.177). Catalysed by L-threonine kinase: TepRe1_1002.
- L-Threonine O-3-phosphate <=> D-1-Aminopropan-2-ol O-phosphate. L-Threonine O-3-phosphate <=> D-1-Aminopropan-2-ol O-phosphate + CO2 (R06530, EC 4.1.1.81). Catalysed by threonine-phosphate decarboxylase: TepRe1_1003.
- 2-Oxoglutarate <=> Succinyl-CoA. 2-Oxoglutarate + CoA + NAD+ <=> Succinyl-CoA + CO2 + NADH + H+ (R08549, EC 1.2.1.105). Catalysed by dihydrolipoyl dehydrogenase: TepRe1_0308, TepRe1_0556, TepRe1_0645.
- D-Glutamate <=> D-Glutamine. D-Glutamine + H2O <=> D-Glutamate + Ammonia (R01579, EC 3.5.1.2). Catalysed by glutaminase: TepRe1_2495.
- 5'-S-Methyl-5'-thioinosine <=> S-Methyl-5-thio-D-ribose 1-phosphate. 5'-S-Methyl-5'-thioinosine + Orthophosphate <=> Hypoxanthine + S-Methyl-5-thio-D-ribose 1-phosphate (R09668, EC 2.4.2.44). Catalysed by 5'-methylthioinosine phosphorylase: TepRe1_1926.
- (S)-Methylmalonate semialdehyde <=> Methylmalonate. (S)-Methylmalonate semialdehyde + NAD+ + H2O <=> Methylmalonate + NADH + H+ (R03869, EC 1.2.1.3). Catalysed by aldehyde dehydrogenase (NAD+): TepRe1_0132.
- D-Phenylalanine <=> Phenylpyruvate. D-Phenylalanine + 2-Oxoglutarate <=> Phenylpyruvate + D-Glutamate (R01582, EC 2.6.1.21). Catalysed by D-alanine transaminase: TepRe1_0693.
- 2-Phenylacetamide <=> Phenylacetic acid. 2-Phenylacetamide + H2O <=> Phenylacetic acid + Ammonia (R02540, EC 3.5.1.4). Catalysed by amidase: TepRe1_0538.
- Dihydrokaempferol <=> Maesopsin (R13084). Catalysed by chalcone isomerase: TepRe1_2234.
- Taxifolin <=> Quercetin. Quercetin <=> Taxifolin (R13067). Catalysed by flavone/flavonol reductase: TepRe1_2235.
- Taxifolin <=> Alphitonin (R13083). Catalysed by chalcone isomerase: TepRe1_2234.
- Glycerone phosphate <=> Methylglyoxal. Glycerone phosphate <=> Methylglyoxal + Orthophosphate (R01016, EC 4.2.3.3). Catalysed by methylglyoxal synthase: TepRe1_1787.
- D-Fructose 6-phosphate <=> D-Fructose 1,6-bisphosphate. Diphosphate + D-Fructose 6-phosphate <=> Orthophosphate + D-Fructose 1,6-bisphosphate (R00764, EC 2.7.1.90). Catalysed by ATP-dependent phosphofructokinase / diphosphate-dependent phosphofructokinase: TepRe1_0478, TepRe1_2209.
- GTP <=> GMP. GTP + H2O <=> GMP + Diphosphate (R00426, EC 3.6.1.9). Catalysed by nucleoside triphosphate diphosphatase: TepRe1_0172.
- GTP <=> Guanosine 3'-diphosphate 5'-triphosphate. ATP + GTP <=> AMP + Guanosine 3'-diphosphate 5'-triphosphate (R00429, EC 2.7.6.5). Catalysed by GTP diphosphokinase / guanosine-3',5'-bis(diphosphate) 3'-diphosphatase: TepRe1_1440.
- Guanosine 3',5'-bis(diphosphate) <=> GDP. Guanosine 3',5'-bis(diphosphate) + H2O <=> GDP + Diphosphate (R00336, EC 3.1.7.2). Catalysed by GTP diphosphokinase / guanosine-3',5'-bis(diphosphate) 3'-diphosphatase: TepRe1_1440.
- GDP <=> GTP. GTP + Pyruvate <=> GDP + Phosphoenolpyruvate (R00430, EC 2.7.1.40). Catalysed by pyruvate kinase: TepRe1_0711.
- Xanthosine 5'-phosphate <=> Xanthosine. Xanthosine 5'-phosphate + H2O <=> Xanthosine + Orthophosphate (R02719, EC 3.1.3.5). Catalysed by 5'/3'-nucleotidase: TepRe1_1333.
- Xanthosine <=> Xanthine. Xanthosine + Orthophosphate <=> Xanthine + alpha-D-Ribose 1-phosphate (R02297, EC 2.4.2.1). Catalysed by purine-nucleoside phosphorylase: TepRe1_1990.
- Deoxyguanosine <=> dGMP. dGMP + H2O <=> Deoxyguanosine + Orthophosphate (R01968, EC 3.1.3.5). Catalysed by 5'/3'-nucleotidase: TepRe1_1333.
- Deoxyguanosine <=> Guanine. Deoxyguanosine + Orthophosphate <=> Guanine + 2-Deoxy-D-ribose 1-phosphate (R01969, EC 2.4.2.1). Catalysed by purine-nucleoside phosphorylase: TepRe1_1990.
- GTP <=> dGTP. GTP + Formate <=> dGTP + CO2 + H2O (R11633, EC 1.1.98.6). Catalysed by ribonucleoside-triphosphate reductase (formate): TepRe1_1947.
- Tetrahydrofolate <=> Folinic acid. Folinic acid + L-Glutamate <=> Tetrahydrofolate + N-Formyl-L-glutamate (R03189, EC 2.1.2.5). Catalysed by glutamate formiminotransferase / 5-formyltetrahydrofolate cyclo-ligase: TepRe1_0775.
- Folinic acid <=> 5,10-Methenyltetrahydrofolate. ATP + Folinic acid + H+ <=> ADP + Orthophosphate + 5,10-Methenyltetrahydrofolate (R02301, EC 6.3.3.2). Catalysed by glutamate formiminotransferase / 5-formyltetrahydrofolate cyclo-ligase: TepRe1_0775.
- Tetrahydrofolate <=> 5,10-Methenyltetrahydrofolate. 5'-Phosphoribosylglycinamide + 5,10-Methenyltetrahydrofolate + H2O <=> 5'-Phosphoribosyl-N-formylglycinamide + Tetrahydrofolate (R04326, EC 2.1.2.2). Catalysed by phosphoribosylglycinamide formyltransferase 1: TepRe1_1078.
- Adenosine <=> Adenine. Adenosine + Orthophosphate <=> Adenine + alpha-D-Ribose 1-phosphate (R01561, EC 2.4.2.1). Catalysed by purine-nucleoside phosphorylase: TepRe1_1990.
- ATP <=> AMP. ATP + H2O <=> AMP + Diphosphate (R00087, EC 3.6.1.9). Catalysed by nucleoside triphosphate diphosphatase: TepRe1_0172.
- dATP <=> dADP. dATP + Pyruvate <=> dADP + Phosphoenolpyruvate (R01138, EC 2.7.1.40). Catalysed by pyruvate kinase: TepRe1_0711.
- dADP <=> dAMP. ATP + dAMP <=> ADP + dADP (R01547, EC 2.7.4.3). Catalysed by adenylate kinase: TepRe1_0209.
- dAMP <=> Deoxyadenosine. dAMP + H2O <=> Deoxyadenosine + Orthophosphate (R02088, EC 3.1.3.5). Catalysed by 5'/3'-nucleotidase: TepRe1_1333.
- Deoxyadenosine <=> Adenine. Deoxyadenosine + Orthophosphate <=> Adenine + 2-Deoxy-D-ribose 1-phosphate (R02557, EC 2.4.2.1). Catalysed by purine-nucleoside phosphorylase: TepRe1_1990.
- ATP <=> dATP. ATP + Formate <=> dATP + CO2 + H2O (R11634, EC 1.1.98.6). Catalysed by ribonucleoside-triphosphate reductase (formate): TepRe1_1947.
- Cob(I)yrinate a,c diamide <=> Adenosyl cobyrinate a,c diamide. Cob(I)yrinate a,c diamide + ATP <=> Adenosyl cobyrinate a,c diamide + Triphosphate (R05220, EC 2.5.1.17). Catalysed by cob(I)alamin adenosyltransferase: TepRe1_1208, TepRe1_1680.
- Hypoxanthine <=> Deoxyinosine. Deoxyinosine + Orthophosphate <=> Hypoxanthine + 2-Deoxy-D-ribose 1-phosphate (R02748, EC 2.4.2.1). Catalysed by purine-nucleoside phosphorylase: TepRe1_1990.
- 2-Oxobutanoate <=> Propanoyl-CoA. 2 Oxidized ferredoxin + 2-Oxobutanoate + CoA <=> 2 Reduced ferredoxin + Propanoyl-CoA + CO2 + 2 H+ (R01199, EC 1.2.7.1). Catalysed by pyruvate ferredoxin oxidoreductase alpha subunit: TepRe1_2201; pyruvate ferredoxin oxidoreductase beta subunit: TepRe1_2200; pyruvate ferredoxin oxidoreductase delta subunit: TepRe1_2202; pyruvate ferredoxin oxidoreductase gamma subunit: TepRe1_2203.
- alpha-D-Glucose <=> D-Fructose (R00878, EC 5.3.1.5). Catalysed by xylose isomerase: TepRe1_0436.
- D-Fructose <=> D-Fructose 6-phosphate. ATP + D-Fructose <=> ADP + D-Fructose 6-phosphate (R00760, EC 2.7.1.1). Catalysed by hexokinase: TepRe1_1567.
- D-Fructose 1-phosphate <=> Glycerone phosphate. D-Fructose 1-phosphate <=> Glycerone phosphate + D-Glyceraldehyde (R02568, EC 4.1.2.13). Catalysed by fructose 1,6-bisphosphate aldolase/phosphatase: TepRe1_1706; fructose-bisphosphate aldolase, class II: TepRe1_0269, TepRe1_1682, TepRe1_2144, TepRe1_2542.
- D-Fructose 1-phosphate <=> D-Fructose 1,6-bisphosphate. ATP + D-Fructose 1-phosphate <=> ADP + D-Fructose 1,6-bisphosphate (R13203, EC 2.7.1.56). Catalysed by 1-phosphofructokinase: TepRe1_2576.
- D-Mannose <=> D-Mannose 6-phosphate. Protein N(pi)-phospho-L-histidine + D-Mannose <=> Protein histidine + D-Mannose 6-phosphate (R02630, EC 2.7.1.191). Catalysed by mannose PTS system EIIA component: TepRe1_0274, TepRe1_1697, TepRe1_1699, TepRe1_2537; mannose PTS system EIIC component: TepRe1_0272, TepRe1_1728; mannose PTS system EIID component: TepRe1_0271, TepRe1_1695.
- beta-D-Glucose <=> beta-D-Glucose 6-phosphate. ATP + beta-D-Glucose <=> ADP + beta-D-Glucose 6-phosphate (R01600, EC 2.7.1.1, 2.7.1.2). Catalysed by hexokinase: TepRe1_1567; glucokinase: TepRe1_0743.
- alpha-D-Glucose 6-phosphate <=> alpha-D-Glucose. Protein N(pi)-phospho-L-histidine + D-Glucose <=> Protein histidine + alpha-D-Glucose 6-phosphate (R02738, EC 2.7.1.199). Catalysed by sugar PTS system EIIA component: TepRe1_1737.
- CTP <=> CMP. CTP + H2O <=> CMP + Diphosphate (R00515, EC 3.6.1.9, 3.6.1.-). Catalysed by nucleoside triphosphate diphosphatase: TepRe1_0172; nucleoside triphosphate pyrophosphatase: TepRe1_1541.
- CMP <=> Cytidine. CMP + H2O <=> Cytidine + Orthophosphate (R00511, EC 3.1.3.5). Catalysed by 5'/3'-nucleotidase: TepRe1_1333.
- Cytidine <=> Uridine. Cytidine + H2O <=> Uridine + Ammonia (R01878, EC 3.5.4.5). Catalysed by cytidine deaminase: TepRe1_1993.
- Cytidine <=> Cytosine. Cytidine + Orthophosphate <=> Cytosine + alpha-D-Ribose 1-phosphate (R02296, EC 2.4.2.2). Catalysed by pyrimidine-nucleoside phosphorylase: TepRe1_1992.
- CMP <=> Cytidine. ATP + Cytidine <=> ADP + CMP (R00513, EC 2.7.1.48). Catalysed by uridine kinase: TepRe1_0807.
- CMP <=> Cytidine. UTP + Cytidine <=> UDP + CMP (R00516). Catalysed by uridine kinase: TepRe1_0807.
- CMP <=> Cytidine. GTP + Cytidine <=> GDP + CMP (R00517, EC 2.7.1.48). Catalysed by uridine kinase: TepRe1_0807.
- CMP <=> Cytidine. dATP + Cytidine <=> dADP + CMP (R01548). Catalysed by uridine kinase: TepRe1_0807.
- CMP <=> Cytidine. dGTP + Cytidine <=> dGDP + CMP (R02091). Catalysed by uridine kinase: TepRe1_0807.
- CMP <=> Cytidine. dCTP + Cytidine <=> dCDP + CMP (R02371). Catalysed by uridine kinase: TepRe1_0807.
- CMP <=> Cytidine. dUTP + Cytidine <=> dUDP + CMP (R02372). Catalysed by uridine kinase: TepRe1_0807.

The pathway described above: Metabolic pathways - Tepidanaerobacter acetatoxydans Re1
KEGG pathway tep01100
